Metabolic pathways - Yersinia massiliensis (part 6 of 9)
KEGG pathway yma01100
Organism: Yersinia massiliensis (Prokaryotes > Bacteria > Enterobacteria > Yersinia)
Genes are placed on KEGG's reference pathway by orthology. The organism may not use every step.

Further reactions
  5-Oxopentanoate <=> Glutarate. 5-Oxopentanoate + NAD+ + H2O <=> Glutarate + NADH + H+ (R02401, EC 1.2.1.20). Catalysed by succinate-semialdehyde dehydrogenase / glutarate-semialdehyde dehydrogenase: DA391_01895.
  L-Lysine <=> D-Lysine (R00460, EC 5.1.1.10). Catalysed by amino-acid racemase: DA391_07030.
  L-2-Aminoadipate <=> 2-Oxoadipate. L-2-Aminoadipate + 2-Oxoglutarate <=> 2-Oxoadipate + L-Glutamate (R01939, EC 2.6.1.39). Catalysed by 2-aminoadipate transaminase: DA391_02450.
  2-Oxoadipate <=> (R)-2-Hydroxyglutarate. 2-Oxoadipate + Oxygen <=> (R)-2-Hydroxyglutarate + CO2 (R13011, EC 1.13.11.93). Catalysed by 2-oxoadipate dioxygenase/decarboxylase: DA391_14375.
  (R)-2-Hydroxyglutarate <=> 2-Oxoglutarate (R13036, EC 1.1.-.-). Catalysed by (R)-2-hydroxyglutarate dehydrogenase: DA391_11960.
  Hydroxypyruvate <=> D-Glycerate. D-Glycerate + NAD+ <=> Hydroxypyruvate + NADH + H+ (R01388, EC 1.1.1.81). Catalysed by glyoxylate/hydroxypyruvate/2-ketogluconate reductase: DA391_00085; glyoxylate/hydroxypyruvate reductase: DA391_12320.
  D-Glycerate <=> 2-Phospho-D-glycerate. D-Glycerate + ATP <=> 2-Phospho-D-glycerate + ADP (R08572, EC 2.7.1.165). Catalysed by glycerate 2-kinase: DA391_20580, DA391_20595.
  2-Phosphoglycolate <=> Glycolate. 2-Phosphoglycolate + H2O <=> Glycolate + Orthophosphate (R01334, EC 3.1.3.18). Catalysed by phosphoglycolate phosphatase: DA391_00940.
  Glyoxylate + L-Glutamate <=> 2-Oxoglutarate + Glycine. Glycine + 2-Oxoglutarate <=> Glyoxylate + L-Glutamate (R00372, EC 2.6.1.-). Catalysed by 2-aminoadipate transaminase: DA391_02450.
  Glyoxylate <=> Glycine. L-Alanine + Glyoxylate <=> Pyruvate + Glycine (R00369, EC 2.6.1.-). Catalysed by 2-aminoadipate transaminase: DA391_02450.
  Hydroxypyruvate <=> D-Glycerate. D-Glycerate + NADP+ <=> Hydroxypyruvate + NADPH + H+ (R01392, EC 1.1.1.79, 1.1.1.81). Catalysed by glyoxylate/hydroxypyruvate/2-ketogluconate reductase: DA391_00085; glyoxylate/hydroxypyruvate reductase: DA391_12320.
  Uridine <=> alpha-D-Ribose 1-phosphate. Uridine + Orthophosphate <=> Uracil + alpha-D-Ribose 1-phosphate (R01876, EC 2.4.2.2, 2.4.2.3). Catalysed by uridine phosphorylase: DA391_21590; purine/pyrimidine-nucleoside phosphorylase: DA391_17165.
  D-Ribulose 1-phosphate <=> Glycerone phosphate. D-Ribulose 1-phosphate <=> Glycerone phosphate + Glycolaldehyde (R12696, EC 4.1.2.17). Catalysed by L-fuculose-phosphate aldolase: DA391_17710.
  D-Xylulose <=> D-Xylulose 5-phosphate. ATP + D-Xylulose <=> ADP + D-Xylulose 5-phosphate (R01639, EC 2.7.1.17). Catalysed by xylulokinase: xylB (DA391_00275), xylB (DA391_11550).
  5-Carboxy-2-pentenoyl-CoA <=> (3S)-3-Hydroxyadipyl-CoA. 5-Carboxy-2-pentenoyl-CoA + H2O <=> (3S)-3-Hydroxyadipyl-CoA (R06942, EC 4.2.1.17). Catalysed by 3-hydroxyacyl-CoA dehydrogenase / enoyl-CoA hydratase / 3-hydroxybutyryl-CoA epimerase: fadJ; 3-hydroxyacyl-CoA dehydrogenase / enoyl-CoA hydratase / 3-hydroxybutyryl-CoA epimerase / enoyl-CoA isomerase: fadB.
  (3S)-3-Hydroxyadipyl-CoA <=> 3-Oxoadipyl-CoA. (3S)-3-Hydroxyadipyl-CoA + NAD+ <=> 3-Oxoadipyl-CoA + NADH + H+ (R06941, EC 1.1.1.35). Catalysed by 3-hydroxyacyl-CoA dehydrogenase / enoyl-CoA hydratase / 3-hydroxybutyryl-CoA epimerase: fadJ; 3-hydroxyacyl-CoA dehydrogenase / enoyl-CoA hydratase / 3-hydroxybutyryl-CoA epimerase / enoyl-CoA isomerase: fadB.
  3-Oxoadipyl-CoA <=> Succinyl-CoA. Succinyl-CoA + Acetyl-CoA <=> CoA + 3-Oxoadipyl-CoA (R00829, EC 2.3.1.16). Catalysed by acetyl-CoA acyltransferase: fadI, DA391_21510.
  Coproporphyrin III <=> Fe-coproporphyrin III. Fe-coproporphyrin III + 2 H+ <=> Coproporphyrin III + Fe2+ (R11329, EC 4.99.1.9). Catalysed by protoporphyrin/coproporphyrin ferrochelatase: DA391_16690.
  L-Leucine <=> 4-Methyl-2-oxopentanoate. L-Leucine + 2-Oxoglutarate <=> 4-Methyl-2-oxopentanoate + L-Glutamate (R01090, EC 2.6.1.42). Catalysed by branched-chain amino acid aminotransferase: DA391_22095.
  L-Galactose <=> L-Galactono-1,4-lactone. L-Galactose + NAD+ <=> L-Galactono-1,4-lactone + NADH + H+ (R07675, EC 1.1.1.122). Catalysed by D-threo-aldose 1-dehydrogenase: DA391_06275.
  Oxaloacetate <=> L-Aspartate. L-Aspartate + 2-Oxoglutarate <=> Oxaloacetate + L-Glutamate (R00355, EC 2.6.1.1). Catalysed by aspartate aminotransferase: DA391_14300.
  Pyruvate <=> L-Alanine. L-Alanine + 2-Oxoglutarate <=> Pyruvate + L-Glutamate (R00258, EC 2.6.1.2). Catalysed by alanine-synthesizing transaminase: DA391_15340.
  N-Acetyl-L-citrulline <=> L-Citrulline. N-Acetyl-L-citrulline + H2O <=> Acetate + L-Citrulline (R09107, EC 3.5.1.16). Catalysed by acetylornithine deacetylase: DA391_22275.
  Anthraniloyl-CoA <=> 2-Methylquinolin-4-ol. Anthraniloyl-CoA + 2 Malonyl-CoA <=> 2-Methylquinolin-4-ol + 3 CO2 + 3 CoA (R12049, EC 2.3.1.-). Catalysed by acyl carrier protein: DA391_13520, DA391_17975, DA391_20770.
  Indoleglycerol phosphate <=> Indole. Indoleglycerol phosphate <=> Indole + D-Glyceraldehyde 3-phosphate (R02340, EC 4.2.1.20). Catalysed by tryptophan synthase alpha chain: DA391_10850; tryptophan synthase beta chain: trpB.
  Acetate <=> Acetyl-CoA. ATP + Acetate + CoA <=> AMP + Diphosphate + Acetyl-CoA (R00235, EC 6.2.1.1). Catalysed by acetyl-CoA synthetase: acs (DA391_21240).
  L-Gulonate <=> L-Gulono-1,4-lactone. L-Gulono-1,4-lactone + H2O <=> L-Gulonate (R02933, EC 3.1.1.17). Catalysed by gluconolactonase: DA391_10460.
  CO2 <=> Formate. CO2 + Hydrogen <=> Formate (R12754, EC 1.17.98.5). Catalysed by formate dehydrogenase (hydrogenase) / hydrogen-dependent carbon dioxide reductase: DA391_07705, DA391_20560.
  5,10-Methylenetetrahydrofolate <=> 5-Methyltetrahydrofolate. 5-Methyltetrahydrofolate + NAD+ <=> 5,10-Methylenetetrahydrofolate + NADH + H+ (R07168, EC 1.5.1.54). Catalysed by methylenetetrahydrofolate reductase (NADH): metF (DA391_22380).
  L-4-Hydroxyphenylglycine + L-Arginine + L-Serine <=> Nocardicin G. 5 ATP + 3 L-4-Hydroxyphenylglycine + L-Arginine + L-Serine + H2O <=> 5 AMP + 5 Diphosphate + Nocardicin G + L-4-Hydroxyphenylglycyl-L-arginine (R10880). Catalysed by MbtH protein: DA391_07270.
  2-Dehydro-3-deoxy-D-galactonate <=> 2-Dehydro-3-deoxy-6-phospho-D-galactonate. ATP + 2-Dehydro-3-deoxy-D-galactonate <=> ADP + 2-Dehydro-3-deoxy-6-phospho-D-galactonate (R03387, EC 2.7.1.58). Catalysed by 2-dehydro-3-deoxygalactonokinase: DA391_02435, DA391_02440.
  Thiamin monophosphate <=> Thiamine. Thiamin monophosphate + H2O <=> Thiamine + Orthophosphate (R02135, EC 3.1.3.1, 3.1.3.100). Catalysed by alkaline phosphatase: DA391_11405; ribosome biogenesis GTPase / thiamine phosphate phosphatase: DA391_20445.
  3-Ureidopropionate <=> beta-Alanine. 3-Ureidopropionate + H2O <=> beta-Alanine + CO2 + Ammonia (R00905, EC 3.5.1.6). Catalysed by beta-ureidopropionase / N-carbamoyl-L-amino-acid hydrolase: DA391_17880.
  (R)-3-Ureidoisobutyrate <=> (R)-3-Amino-2-methylpropanoate. (R)-3-Ureidoisobutyrate + H2O <=> (R)-3-Amino-2-methylpropanoate + CO2 + Ammonia (R04666, EC 3.5.1.6). Catalysed by beta-ureidopropionase / N-carbamoyl-L-amino-acid hydrolase: DA391_17880.
  Isocitrate <=> Glyoxylate. Isocitrate <=> Succinate + Glyoxylate (R00479, EC 4.1.3.1). Catalysed by isocitrate/methylisocitrate lyase: DA391_01480.
  L-Threonine <=> 2-Oxobutanoate. L-Threonine <=> 2-Oxobutanoate + Ammonia (R00996, EC 4.3.1.19). Catalysed by threonine dehydratase: DA391_00040, ilvA (DA391_22085).
  (Gal)1 (GlcNAc)2 (S)1 <=> (Gal)1 (GlcNAc)1 (S)1. G13074 + H2O <=> G01391 + N-Acetyl-D-glucosamine (R07809, EC 3.2.1.52). Catalysed by hexosaminidase: DA391_15755.
  (Gal)1 (GlcNAc)2 (S)2 <=> (Gal)1 (GlcNAc)1 (S)1. G13073 + H2O <=> G01391 + N-Acetyl-D-glucosamine 6-sulfate (R07810, EC 3.2.1.52). Catalysed by hexosaminidase: DA391_15755.
  7,8-Dihydroneopterin 3'-triphosphate <=> 6-Pyruvoyltetrahydropterin. 7,8-Dihydroneopterin 3'-triphosphate <=> 6-Pyruvoyltetrahydropterin + Triphosphate (R04286, EC 4.2.3.12). Catalysed by 6-pyruvoyltetrahydropterin/6-carboxytetrahydropterin synthase: queD.
  N-Acetyl-D-mannosamine <=> N-Acetyl-D-mannosamine 6-phosphate. ATP + N-Acetyl-D-mannosamine <=> ADP + N-Acetyl-D-mannosamine 6-phosphate (R02705, EC 2.7.1.60). Catalysed by N-acylmannosamine kinase: DA391_06315.
  Ammonia <=> L-Glutamine. ATP + L-Glutamate + Ammonia <=> ADP + Orthophosphate + L-Glutamine (R00253, EC 6.3.1.2). Catalysed by glutamine synthetase: glnA (DA391_22775).
  (2R)-3-Sulfolactate <=> 3-Sulfopyruvate. (2R)-3-Sulfolactate + NAD+ <=> 3-Sulfopyruvate + NADH + H+ (R07136, EC 1.1.1.37). Catalysed by malate dehydrogenase: DA391_19935.
  3-Oxopropanoate <=> Acetyl-CoA. 3-Oxopropanoate + CoA + NAD+ <=> Acetyl-CoA + CO2 + NADH + H+ (R00705, EC 1.2.1.18, 1.2.1.27). Catalysed by malonate-semialdehyde dehydrogenase (acetylating) / methylmalonate-semialdehyde dehydrogenase: mmsA (DA391_00610).
  3-Oxopropanoate <=> Acetyl-CoA. 3-Oxopropanoate + CoA + NADP+ <=> Acetyl-CoA + CO2 + NADPH + H+ (R00706, EC 1.2.1.18). Catalysed by malonate-semialdehyde dehydrogenase (acetylating) / methylmalonate-semialdehyde dehydrogenase: mmsA.
  O-Phospho-L-homoserine <=> L-Threonine. O-Phospho-L-homoserine + H2O <=> L-Threonine + Orthophosphate (R01466, EC 4.2.3.1). Catalysed by threonine synthase: DA391_19040.
  Reduced FMN <=> FMN. Reduced FMN + NAD+ <=> FMN + NADH + H+ (R05705, EC 1.5.1.41). Catalysed by NAD(P)H-flavin reductase: DA391_21515.
  1-Dephospho-KDO2-lipid A <=> 1-PEtN-KDO2-lipid A. Phosphatidylethanolamine + 1-Dephospho-KDO2-lipid A <=> Diacylglycerol + 1-PEtN-KDO2-lipid A (R12202, EC 2.7.8.43). Catalysed by lipid A ethanolaminephosphotransferase: DA391_11820.
  L-Serine <=> Pyruvate. L-Serine <=> Pyruvate + Ammonia (R00220, EC 4.3.1.17, 4.3.1.19). Catalysed by L-serine dehydratase: DA391_10090, DA391_14710; threonine dehydratase: DA391_00040, ilvA.
  8-Amino-7-(carboxyamino)nonanoate <=> Dethiobiotin. 8-Amino-7-(carboxyamino)nonanoate + ATP <=> Dethiobiotin + ADP + Orthophosphate (R12934, EC 6.3.3.3). Catalysed by dethiobiotin synthetase: DA391_07210, DA391_11240.
  Decaprenol phosphate + UDP-N-acetyl-D-glucosamine <=> GlcNAc-pyrophosphoryldecaprenol. UDP-N-acetyl-D-glucosamine + Decaprenol phosphate <=> UMP + GlcNAc-pyrophosphoryldecaprenol (R12075, EC 2.7.8.35). Catalysed by UDP-GlcNAc:undecaprenyl-phosphate/decaprenyl-phosphate GlcNAc-1-phosphate transferase: DA391_22005.
  S-Adenosyl-L-methionine <=> S-Adenosyl-L-homocysteine. S-Adenosyl-L-methionine + DNA cytosine <=> S-Adenosyl-L-homocysteine + 5-Methylcytosine in DNA (R04858, EC 2.1.1.37). Catalysed by DNA (cytosine-5)-methyltransferase 1: DA391_05370, DA391_12520.
  1D-myo-Inositol 3-phosphate <=> myo-Inositol. 1D-myo-Inositol 3-phosphate + H2O <=> myo-Inositol + Orthophosphate (R01187, EC 3.1.3.25). Catalysed by myo-inositol-1(or 4)-monophosphatase: DA391_05665.
  L-Arginine <=> Agmatine. L-Arginine <=> Agmatine + CO2 (R00566, EC 4.1.1.19). Catalysed by arginine decarboxylase: DA391_07475; arginine decarboxylase: DA391_04280.
  6-Phospho-D-gluconate <=> 2-Dehydro-3-deoxy-6-phospho-D-gluconate. 6-Phospho-D-gluconate <=> 2-Dehydro-3-deoxy-6-phospho-D-gluconate + H2O (R02036, EC 4.2.1.12). Catalysed by phosphogluconate dehydratase: DA391_15215.
  (S)-Malate <=> Pyruvate + CO2. (S)-Malate + NADP+ <=> Pyruvate + CO2 + NADPH + H+ (R00216, EC 1.1.1.40). Catalysed by malate dehydrogenase (oxaloacetate-decarboxylating)(NADP+): DA391_06230.
  sn-Glycerol 3-phosphate <=> 1-Acyl-sn-glycerol 3-phosphate. sn-Glycerol 3-phosphate + Acyl-CoA <=> 1-Acyl-sn-glycerol 3-phosphate + CoA (R00851, EC 2.3.1.15). Catalysed by glycerol-3-phosphate O-acyltransferase: DA391_01565.
  1-Acyl-sn-glycerol 3-phosphate <=> Phosphatidate. Phosphatidate + CoA <=> 1-Acyl-sn-glycerol 3-phosphate + Acyl-CoA (R02241, EC 2.3.1.51). Catalysed by 1-acyl-sn-glycerol-3-phosphate acyltransferase: DA391_02860.
  (S)-1-Pyrroline-5-carboxylate <=> L-Proline. L-Proline + NAD+ <=> (S)-1-Pyrroline-5-carboxylate + NADH + H+ (R01248, EC 1.5.1.2). Catalysed by pyrroline-5-carboxylate reductase: DA391_04205.
  1,6-Anhydro-N-acetyl-beta-muramate <=> N-Acetylmuramic acid 6-phosphate. ATP + 1,6-Anhydro-N-acetyl-beta-muramate + H2O <=> ADP + N-Acetylmuramic acid 6-phosphate (R12755, EC 2.7.1.170). Catalysed by anhydro-N-acetylmuramic acid kinase: DA391_11780.
  Prephenate <=> L-Arogenate. Oxaloacetate + L-Arogenate <=> L-Aspartate + Prephenate (R01731, EC 2.6.1.57). Catalysed by aromatic-amino-acid transaminase: DA391_01620.
  alpha-D-Glucose 6-phosphate <=> D-Glucose 1-phosphate. D-Glucose 1-phosphate <=> alpha-D-Glucose 6-phosphate (R00959, EC 5.4.2.2). Catalysed by phosphoglucomutase: DA391_15715.
  L-Ornithine <=> D-Ornithine (R00672, EC 5.1.1.10). Catalysed by amino-acid racemase: DA391_07030.
  L-Arogenate <=> L-Phenylalanine. L-Arogenate <=> L-Phenylalanine + H2O + CO2 (R00691, EC 4.2.1.51, 4.2.1.91). Catalysed by cyclohexadienyl dehydratase: DA391_17960; chorismate mutase / prephenate dehydratase: pheA.
  N-Acetyl-D-glucosamine <=> N-Acetyl-D-glucosamine 6-phosphate. ATP + N-Acetyl-D-glucosamine <=> ADP + N-Acetyl-D-glucosamine 6-phosphate (R01201, EC 2.7.1.59). Catalysed by N-acetylglucosamine kinase: DA391_13405.
  L-Ornithine <=> Putrescine. L-Ornithine <=> Putrescine + CO2 (R00670, EC 4.1.1.17). Catalysed by ornithine decarboxylase: speF (DA391_04145), speF (DA391_19740).
  Hexadecanoic acid <=> Palmitoyl-CoA. ATP + Hexadecanoic acid + CoA <=> AMP + Palmitoyl-CoA + Diphosphate (R01280, EC 6.2.1.3). Catalysed by long-chain-fatty-acid---CoA ligase: DA391_12125, DA391_18725.
  Ubiquinone + NADH + H+ => Ubiquinol + NAD+. Ubiquinone + NADH + H+ + 4 H+ <=> Ubiquinol + NAD+ + 4 H+ (R11945, EC 7.1.1.2). Catalysed by NADH-quinone oxidoreductase subunit A: nuoA (DA391_15330); NADH-quinone oxidoreductase subunit E: DA391_15315; NADH-quinone oxidoreductase subunit F: DA391_15310; NADH-quinone oxidoreductase subunit G: DA391_15305; NADH-quinone oxidoreductase subunit H: DA391_15300; NADH-quinone oxidoreductase subunit I: DA391_15295; NADH-quinone oxidoreductase subunit J: DA391_15290; NADH-quinone oxidoreductase subunit K: DA391_15285; NADH-quinone oxidoreductase subunit L: DA391_15280; NADH-quinone oxidoreductase subunit M: DA391_15275; NADH-quinone oxidoreductase subunit N: DA391_15270; NADH-quinone oxidoreductase subunit C/D: DA391_15320.
  D-Ribose 5-phosphate <=> 5-Phospho-alpha-D-ribose 1-diphosphate. ATP + D-Ribose 5-phosphate <=> AMP + 5-Phospho-alpha-D-ribose 1-diphosphate (R01049, EC 2.7.6.1). Catalysed by ribose-phosphate pyrophosphokinase: DA391_12385.
  2-Oxoadipate <=> Glutaryl-CoA. 2-Oxoadipate + CoA + NAD+ <=> Glutaryl-CoA + CO2 + NADH + H+ (R01933, EC 1.2.1.-). Catalysed by dihydrolipoyl dehydrogenase: lpdA, DA391_22230; 2-oxoglutarate dehydrogenase E2 component (dihydrolipoamide succinyltransferase): DA391_15590.
  Malonyl-[acyl-carrier protein] + Hexadecanoyl-[acp] <=> 3-Oxostearoyl-[acp]. Hexadecanoyl-[acp] + Malonyl-[acyl-carrier protein] <=> 3-Oxostearoyl-[acp] + Acyl-carrier protein + CO2 (R07762, EC 2.3.1.179, 2.3.1.41). Catalysed by 3-oxoacyl-[acyl-carrier-protein] synthase I: DA391_07020; 3-oxoacyl-[acyl-carrier-protein] synthase II: DA391_13515, fabF, DA391_17985.
  3-Oxostearoyl-[acp] <=> (3R)-3-Hydroxyoctadecanoyl-[acyl-carrier protein]. 3-Oxostearoyl-[acp] + NADPH + H+ <=> (3R)-3-Hydroxyoctadecanoyl-[acyl-carrier protein] + NADP+ (R07763, EC 1.1.1.100). Catalysed by 3-oxoacyl-[acyl-carrier protein] reductase: DA391_11410, DA391_13525, DA391_17970.
  (3R)-3-Hydroxyoctadecanoyl-[acyl-carrier protein] <=> (2E)-Octadecenoyl-[acp]. (3R)-3-Hydroxyoctadecanoyl-[acyl-carrier protein] <=> (2E)-Octadecenoyl-[acp] + H2O (R07764, EC 2.3.1.-, 4.2.1.-). Catalysed by 3-hydroxyacyl-[acyl-carrier-protein] dehydratase: fabZ.
  Octanoic acid <=> [Lipoyl-carrier protein E2]-N6-octanoyl-L-lysine. ATP + Octanoic acid + Lipoyl-carrier protein E2 <=> [Lipoyl-carrier protein E2]-N6-octanoyl-L-lysine + AMP + Diphosphate (R12429, EC 6.3.1.20). Catalysed by lipoate---protein ligase: lplA (DA391_11995).
  Retinol <=> Retinal. Retinol + NAD+ <=> Retinal + NADH + H+ (R02124, EC 1.1.1.1). Catalysed by S-(hydroxymethyl)glutathione dehydrogenase / alcohol dehydrogenase: DA391_07650.
  CoA <=> Acyl-carrier protein. CoA + Apo-[acyl-carrier protein] <=> Adenosine 3',5'-bisphosphate + Acyl-carrier protein (R01625, EC 2.7.8.7). Catalysed by holo-[acyl-carrier protein] synthase: acpS (DA391_05535); enterobactin synthetase component D / holo-[acyl-carrier protein] synthase: DA391_08475.
  Acyl-carrier protein <=> Pantetheine 4'-phosphate. Acyl-carrier protein + H2O <=> Pantetheine 4'-phosphate + Apo-[acyl-carrier protein] (R01623, EC 3.1.4.14). Catalysed by acyl carrier protein phosphodiesterase: DA391_17095.
  Pantetheine 4'-phosphate <=> Dephospho-CoA. Dephospho-CoA + H2O <=> Pantetheine 4'-phosphate + AMP (R03036, EC 3.6.1.9). Catalysed by nucleoside triphosphate diphosphatase: DA391_18300.
  Acetoacetyl-CoA <=> Acetoacetate. Acetoacetyl-CoA + Acetate <=> Acetoacetate + Acetyl-CoA (R01359, EC 2.8.3.8). Catalysed by acetate CoA-transferase: DA391_12670.
  (S)-3-Hydroxybutanoyl-CoA <=> (R)-3-Hydroxybutanoyl-CoA (R03276, EC 5.1.2.3). Catalysed by 3-hydroxyacyl-CoA dehydrogenase / enoyl-CoA hydratase / 3-hydroxybutyryl-CoA epimerase: fadJ; 3-hydroxyacyl-CoA dehydrogenase / enoyl-CoA hydratase / 3-hydroxybutyryl-CoA epimerase / enoyl-CoA isomerase: fadB.
  Crotonoyl-CoA <=> Butanoyl-CoA. Butanoyl-CoA + NAD+ <=> Crotonoyl-CoA + NADH + H+ (R01171, EC 1.3.1.44). Catalysed by enoyl-[acyl-carrier protein] reductase / trans-2-enoyl-CoA reductase (NAD+): DA391_23120.
  Propanoyl-CoA <=> Propanoyl phosphate. Propanoyl-CoA + Orthophosphate <=> Propanoyl phosphate + CoA (R00921, EC 2.3.1.222, 2.3.1.8). Catalysed by phosphate acetyltransferase: DA391_15385; phosphate propanoyltransferase: DA391_08105.
  Propanoyl-CoA <=> 2-Methylacetoacetyl-CoA. Propanoyl-CoA + Acetyl-CoA <=> CoA + 2-Methylacetoacetyl-CoA (R00927, EC 2.3.1.16). Catalysed by acetyl-CoA acyltransferase: fadI, DA391_21510.
  2,5-Dichloro-4-oxohex-2-enedioate <=> 2,5-Dichloro-carboxymethylenebut-2-en-4-olide. 2,5-Dichloro-carboxymethylenebut-2-en-4-olide + H2O <=> 2,5-Dichloro-4-oxohex-2-enedioate (R06835, EC 3.1.1.45). Catalysed by carboxymethylenebutenolidase: DA391_21595.
  Fumarate <=> L-Aspartate. L-Aspartate <=> Fumarate + Ammonia (R00490, EC 4.3.1.1). Catalysed by aspartate ammonia-lyase: aspA (DA391_20540).
  L-Glutamate <=> L-Glutamine. L-Glutamine + H2O <=> L-Glutamate + Ammonia (R00256, EC 3.5.1.2, 6.3.5.5). Catalysed by glutaminase: DA391_04175, DA391_11380, DA391_12970; carbamoyl-phosphate synthase large subunit: carB; carbamoyl-phosphate synthase small subunit: DA391_18930.
  2-Oxoglutaramate <=> 2-Oxoglutarate. 2-Oxoglutaramate + H2O <=> 2-Oxoglutarate + Ammonia (R00269, EC 3.5.1.3). Catalysed by omega-amidase: DA391_17355.
  L-Glutamate <=> D-Glutamate (R00260, EC 5.1.1.3). Catalysed by glutamate racemase: DA391_22190.
  2-Oxoglutarate <=> L-Glutamate. 2 L-Glutamate + NADP+ <=> L-Glutamine + 2-Oxoglutarate + NADPH + H+ (R00114, EC 1.4.1.13). Catalysed by glutamate synthase (NADPH) large chain: DA391_02200; glutamate synthase (NADPH) small chain: DA391_02195.
  L-Glutamate <=> (S)-1-Pyrroline-5-carboxylate. (S)-1-Pyrroline-5-carboxylate + NAD+ + 2 H2O <=> L-Glutamate + NADH + H+ (R00707, EC 1.2.1.88). Catalysed by RHH-type transcriptional regulator, proline utilization regulon repressor / proline dehydrogenase / delta 1-pyrroline-5-carboxylate dehydrogenase: putA.
  2-Hydroxy-3-oxopropanoate <=> 2-Dehydro-3-deoxy-D-glucarate. 2-Hydroxy-3-oxopropanoate + Pyruvate <=> 2-Dehydro-3-deoxy-D-glucarate (R03277, EC 4.1.2.20). Catalysed by 2-dehydro-3-deoxyglucarate aldolase: DA391_20605.
  Glyoxylate <=> Glycolate. Glycolate + NADP+ <=> Glyoxylate + NADPH + H+ (R00465, EC 1.1.1.79). Catalysed by glyoxylate/hydroxypyruvate/2-ketogluconate reductase: DA391_00085; glyoxylate/hydroxypyruvate reductase: DA391_12320.
  (4R)-4-Hydroxy-2-oxoglutarate <=> L-erythro-4-Hydroxyglutamate. L-erythro-4-Hydroxyglutamate + 2-Oxoglutarate <=> (4R)-4-Hydroxy-2-oxoglutarate + L-Glutamate (R05052, EC 2.6.1.1). Catalysed by aspartate aminotransferase: DA391_14300.
  L-erythro-4-Hydroxyglutamate <=> L-1-Pyrroline-3-hydroxy-5-carboxylate. L-1-Pyrroline-3-hydroxy-5-carboxylate + NAD+ + 2 H2O <=> L-erythro-4-Hydroxyglutamate + NADH + H+ (R04444, EC 1.2.1.88). Catalysed by RHH-type transcriptional regulator, proline utilization regulon repressor / proline dehydrogenase / delta 1-pyrroline-5-carboxylate dehydrogenase: putA.
  L-erythro-4-Hydroxyglutamate <=> L-1-Pyrroline-3-hydroxy-5-carboxylate. L-1-Pyrroline-3-hydroxy-5-carboxylate + NADP+ + 2 H2O <=> L-erythro-4-Hydroxyglutamate + NADPH + H+ (R04445, EC 1.2.1.88). Catalysed by RHH-type transcriptional regulator, proline utilization regulon repressor / proline dehydrogenase / delta 1-pyrroline-5-carboxylate dehydrogenase: putA.
  L-erythro-4-Hydroxyglutamate <=> L-4-Hydroxyglutamate semialdehyde. L-erythro-4-Hydroxyglutamate + NADH + H+ <=> L-4-Hydroxyglutamate semialdehyde + NAD+ + H2O (R05051, EC 1.2.1.88). Catalysed by RHH-type transcriptional regulator, proline utilization regulon repressor / proline dehydrogenase / delta 1-pyrroline-5-carboxylate dehydrogenase: putA.
  Pyridoxine <=> Pyridoxine phosphate. ATP + Pyridoxine <=> ADP + Pyridoxine phosphate (R01909, EC 2.7.1.35). Catalysed by pyridoxine kinase: DA391_11760.
  Glycine <=> L-2-Amino-3-oxobutanoic acid. Acetyl-CoA + Glycine <=> CoA + L-2-Amino-3-oxobutanoic acid (R00371, EC 2.3.1.29). Catalysed by glycine C-acetyltransferase: kbl (DA391_22490).
  Glycine <=> L-Threonine. L-Threonine <=> Glycine + Acetaldehyde (R00751, EC 4.1.2.48). Catalysed by threonine aldolase: DA391_14565.
  L-Threonine <=> L-2-Amino-3-oxobutanoic acid. L-Threonine + NAD+ <=> L-2-Amino-3-oxobutanoic acid + NADH + H+ (R01465, EC 1.1.1.103). Catalysed by threonine 3-dehydrogenase: DA391_22485.
  Ammonia <=> Hydroxylamine. Ammonia + NAD+ + H2O <=> Hydroxylamine + NADH + H+ (R00143, EC 1.7.99.1). Catalysed by hydroxylamine reductase: hcp (DA391_14545).
  Acetate <=> Acetyl adenylate. ATP + Acetate <=> Diphosphate + Acetyl adenylate (R00316, EC 6.2.1.1). Catalysed by acetyl-CoA synthetase: acs.
  Acetyl adenylate <=> Acetyl-CoA. Acetyl adenylate + CoA <=> AMP + Acetyl-CoA (R00236, EC 6.2.1.1). Catalysed by acetyl-CoA synthetase: acs.
  Methylphosphonate <=> alpha-D-Ribose 1-methylphosphonate 5-triphosphate. ATP + Methylphosphonate <=> alpha-D-Ribose 1-methylphosphonate 5-triphosphate + Adenine (R10185, EC 2.7.8.37). Catalysed by alpha-D-ribose 1-methylphosphonate 5-triphosphate synthase subunit PhnL: phnL (DA391_19670); alpha-D-ribose 1-methylphosphonate 5-triphosphate synthase subunit PhnI: DA391_19655; alpha-D-ribose 1-methylphosphonate 5-triphosphate synthase subunit PhnH: DA391_19650; alpha-D-ribose 1-methylphosphonate 5-triphosphate synthase subunit PhnG: phnG (DA391_19645).
  alpha-D-Ribose 1-methylphosphonate 5-triphosphate <=> alpha-D-Ribose 1-methylphosphonate 5-phosphate. alpha-D-Ribose 1-methylphosphonate 5-triphosphate + H2O <=> alpha-D-Ribose 1-methylphosphonate 5-phosphate + Diphosphate (R10186, EC 3.6.1.63). Catalysed by alpha-D-ribose 1-methylphosphonate 5-triphosphate diphosphatase: DA391_19675.
  alpha-D-Ribose 1-methylphosphonate 5-phosphate <=> alpha-D-Ribose 1,2-cyclic phosphate 5-phosphate. alpha-D-Ribose 1-methylphosphonate 5-phosphate + S-Adenosyl-L-methionine + Reduced acceptor <=> alpha-D-Ribose 1,2-cyclic phosphate 5-phosphate + Methane + L-Methionine + 5'-Deoxyadenosine + Acceptor (R10204, EC 4.7.1.1). Catalysed by alpha-D-ribose 1-methylphosphonate 5-phosphate C-P lyase: DA391_19660.
  alpha-D-Ribose 1,2-cyclic phosphate 5-phosphate <=> D-Ribose 1,5-bisphosphate. alpha-D-Ribose 1,2-cyclic phosphate 5-phosphate + H2O <=> D-Ribose 1,5-bisphosphate (R10205, EC 3.1.4.55). Catalysed by phosphoribosyl 1,2-cyclic phosphate phosphodiesterase: DA391_19685.
  D-Ribose 1,5-bisphosphate <=> 5-Phospho-alpha-D-ribose 1-diphosphate. D-Ribose 1,5-bisphosphate + ATP <=> 5-Phospho-alpha-D-ribose 1-diphosphate + ADP (R06836, EC 2.7.4.23). Catalysed by ribose 1,5-bisphosphokinase: DA391_19680.
  Acetyl phosphate <=> Acetate. Acetyl phosphate + H2O <=> Acetate + Orthophosphate (R00317, EC 3.6.1.7). Catalysed by acylphosphatase: DA391_14135.
  Pyruvate <=> Acetyl-CoA. Acetyl-CoA + Formate <=> CoA + Pyruvate (R00212, EC 2.3.1.54). Catalysed by formate C-acetyltransferase: pflB (DA391_14440).
  Pyruvate <=> (R)-Lactate. (R)-Lactate + NAD+ <=> Pyruvate + NADH + H+ (R00704, EC 1.1.1.28). Catalysed by D-lactate dehydrogenase (quinone): DA391_07355; D-lactate dehydrogenase: DA391_11575.
  Pyruvate <=> L-Cysteine. L-Cysteine + H2O <=> Hydrogen sulfide + Pyruvate + Ammonia (R00782, EC 4.4.1.1, 4.4.1.13). Catalysed by cystathionine gamma-lyase: DA391_14725, DA391_18150; cysteine-S-conjugate beta-lyase: DA391_02905, metC; cysteine-S-conjugate beta-lyase: DA391_11170.
  L-Cystine <=> Thiocysteine. L-Cystine + H2O <=> Pyruvate + Ammonia + Thiocysteine (R02408, EC 4.4.1.1, 4.4.1.13). Catalysed by cystathionine gamma-lyase: DA391_14725, DA391_18150; cysteine-S-conjugate beta-lyase: DA391_02905, metC; cysteine-S-conjugate beta-lyase: DA391_11170.
  L-Cysteate <=> 3-Sulfopyruvate. L-Cysteate + 2-Oxoglutarate <=> 3-Sulfopyruvate + L-Glutamate (R02433, EC 2.6.1.1). Catalysed by aspartate aminotransferase: DA391_14300.
  D-Alanine <=> D-Alanyl-D-alanine. ATP + 2 D-Alanine <=> ADP + Orthophosphate + D-Alanyl-D-alanine (R01150, EC 6.3.2.4). Catalysed by D-alanine-D-alanine ligase: ddl (DA391_18645).
  Pyruvate <=> Mercaptopyruvate. Mercaptopyruvate + Thioredoxin <=> Hydrogen sulfide + Pyruvate + Thioredoxin disulfide (R03105, EC 2.8.1.2). Catalysed by thiosulfate/3-mercaptopyruvate sulfurtransferase: DA391_06280, DA391_07430.
  L-Cysteine <=> D-Cysteine (R00903, EC 5.1.1.10). Catalysed by amino-acid racemase: DA391_07030.
  D-Cysteine <=> Pyruvate. D-Cysteine + H2O <=> Hydrogen sulfide + Ammonia + Pyruvate (R01874, EC 4.4.1.15). Catalysed by D-cysteine desulfhydrase: DA391_09380.
  Pyruvate <=> Acetate. Pyruvate + Ubiquinone + H2O <=> Acetate + Ubiquinol + CO2 (R03145, EC 1.2.5.1). Catalysed by pyruvate dehydrogenase (quinone): DA391_14555.
  3-Sulfinylpyruvate <=> 3-Sulfino-L-alanine. 3-Sulfino-L-alanine + 2-Oxoglutarate <=> 3-Sulfinylpyruvate + L-Glutamate (R02619, EC 2.6.1.1). Catalysed by aspartate aminotransferase: DA391_14300.
  L-Cysteine + [Enzyme]-cysteine <=> [Enzyme]-S-sulfanylcysteine. [Enzyme]-cysteine + L-Cysteine <=> [Enzyme]-S-sulfanylcysteine + L-Alanine (R07460, EC 2.8.1.7). Catalysed by cysteine desulfurase: DA391_05680.
  3-Sulfino-L-alanine <=> Hypotaurine. 3-Sulfino-L-alanine <=> Hypotaurine + CO2 (R02466, EC 4.1.1.15). Catalysed by glutamate decarboxylase: DA391_06790, DA391_11370.
  Taurine <=> L-Cysteate. L-Cysteate <=> Taurine + CO2 (R01682, EC 4.1.1.15). Catalysed by glutamate decarboxylase: DA391_06790, DA391_11370.
  Pyruvate <=> (R)-Lactate. (R)-Lactate + Quinone <=> Pyruvate + Hydroquinone (R11591, EC 1.1.5.12). Catalysed by D-lactate dehydrogenase (quinone): DA391_07355.
  Mercaptopyruvate <=> L-Cysteine. L-Cysteine + 2-Oxoglutarate <=> Mercaptopyruvate + Glutamate (R00896, EC 2.6.1.1). Catalysed by aspartate aminotransferase: DA391_14300.
  Methylglyoxal <=> Hydroxyacetone. Methylglyoxal + NADPH + H+ <=> Hydroxyacetone + NADP+ (R02528, EC 1.1.1.-). Catalysed by NADP-dependent alcohol dehydrogenase: DA391_02890.
  Phosphoenolpyruvate <=> Pyruvate. Nucleoside triphosphate + Pyruvate <=> NDP + Phosphoenolpyruvate (R02320, EC 2.7.1.40). Catalysed by pyruvate kinase: DA391_11905, pyk.
  Oxaloacetate <=> L-Aspartate. L-Aspartate + H2O + Oxygen <=> Oxaloacetate + Ammonia + Hydrogen peroxide (R00357, EC 1.4.3.16). Catalysed by L-aspartate oxidase: DA391_05475.
  L-Threonine <=> L-Threonine O-3-phosphate. L-Threonine + ATP <=> L-Threonine O-3-phosphate + ADP (R06531, EC 2.7.1.177). Catalysed by L-threonine kinase: DA391_08040.
  L-Threonine O-3-phosphate <=> D-1-Aminopropan-2-ol O-phosphate. L-Threonine O-3-phosphate <=> D-1-Aminopropan-2-ol O-phosphate + CO2 (R06530, EC 4.1.1.81). Catalysed by threonine-phosphate decarboxylase: DA391_08045.
  2-Oxoglutarate <=> Succinyl-CoA. 2-Oxoglutarate + CoA + NAD+ <=> Succinyl-CoA + CO2 + NADH + H+ (R08549, EC 1.2.1.105). Catalysed by 2-oxoglutarate dehydrogenase E1 component: DA391_15595; dihydrolipoyl dehydrogenase: lpdA, DA391_22230; 2-oxoglutarate dehydrogenase E2 component (dihydrolipoamide succinyltransferase): DA391_15590.
  D-Glutamate <=> D-Glutamine. D-Glutamine + H2O <=> D-Glutamate + Ammonia (R01579, EC 3.5.1.2). Catalysed by glutaminase: DA391_04175, DA391_11380, DA391_12970.
  L-Glutamine <=> D-Glutamine (R00579, EC 5.1.1.10). Catalysed by amino-acid racemase: DA391_07030.
  Long-chain acyl-[acyl-carrier protein] <=> 5'-Methylthioadenosine. Acyl-[acyl-carrier protein] + S-Adenosyl-L-methionine <=> Acyl-carrier protein + 5'-Methylthioadenosine + N-Acyl-L-homoserine lactone (R08940, EC 2.3.1.184). Catalysed by acyl homoserine lactone synthase: DA391_13715, DA391_13770.
